Ubiquinone and other terpenoid-quinone biosynthesis in Ligilactobacillus murinus
Subsystem of Lactobacillus murinus strain KM-1 (Tjmoutinho/Lactobacillus), a genome-scale metabolic model of Ligilactobacillus murinus. It holds 12 reactions and 5 genes.
The model file names no subsystems; reactions are grouped by the subsystem or pathway that their identifiers have in BiGG, VMH, KEGG or MetaCyc, so a group may be only a fragment of its pathway.

- 2-Oxoglutarate + L-Tyrosine ⇌ L-Glutamate + p-hydroxyphenylpyruvate in the cytosol. L-Tyrosine:2-oxoglutarate aminotransferase (EC 2.6.1.1, 2.6.1.5, 2.6.1.57), encoded by (1622_._16_._peg_._1855 or 1622_._16_._peg_._2513) or 1622_._16_._peg_._370.
- ATP + CoA + Succinylbenzoate ⇌ PPi + AMP + H+ + Succinylbenzoyl-CoA in the cytosol. O-Succinylbenzoate:CoA ligase (AMP-forming) (EC 6.2.1.26), encoded by 1622_._16_._peg_._1705.
- H+ + Succinylbenzoyl-CoA → H2O + 1,4-Dihydroxy-2-naphthoyl-CoA in the cytosol. 4-(2-carboxyphenyl)-4-oxobutanoyl-CoA dehydratase (cyclizing) (EC 4.1.3.36), encoded by 1622_._16_._peg_._1704.
- H2O + Succinylbenzoate → SHCHC in the cytosol. (1R,6R)-6-hydroxy-2-succinylcyclohexa-2,4-diene-1-carboxylate hydrolyase (2-succinylbenzoate-forming) (EC 4.2.1.113), no gene assigned.
- Isochorismate → Chorismate in the cytosol. Chorismate hydroxymutase (EC 5.4.4.2, 5.4.99.6), no gene assigned.
- Chorismate → Pyruvate + 4-Hydroxybenzoate in the cytosol. chorismate pyruvate-lyase (4-hydroxybenzoate-forming) (EC 4.1.3.40), no gene assigned.
- 4-Hydroxybenzoate + Farnesylfarnesylgeraniol → PPi + H+ + 3-Octaprenyl-4-hydroxybenzoate in the cytosol. all-trans-octaprenyl-diphosphate:4-hydroxybenzoate 3-octaprenyltransferase (EC 2.5.1.-, 2.5.1.39), no gene assigned.
- H+ + 3-Octaprenyl-4-hydroxybenzoate → CO2 + 2-Octaprenylphenol in the cytosol. 3-octaprenyl-4-hydroxybenzoate carboxy-lyase (EC 4.1.1.-), no gene assigned.
- S-Adenosyl-L-methionine + 2-Octaprenyl-6-hydroxyphenol → S-Adenosyl-homocysteine + H+ + 2-Octaprenyl-6-methoxyphenol in the cytosol. S-adenosyl-L-methionine:3-(all-trans-octaprenyl)benzene-1,2-diol 2-O-methyltransferase (EC 2.1.1.222), no gene assigned.
- S-Adenosyl-L-methionine + 2-Octaprenyl-6-methoxy-1,4-benzoquinone → S-Adenosyl-homocysteine + H+ + 2-Octaprenyl-3-methyl-6-methoxy-1,4-benzoquinone in the cytosol. rxn03397_c (EC 2.1.1.201), no gene assigned.
- NADPH + O2 + H+ + 2-Octaprenyl-3-methyl-6-methoxy-1,4-benzoquinone → H2O + NADP + 2-Octaprenyl-3-methyl-5-hydroxy-6-methoxy-1,4-benzoquinone in the cytosol. 2-Octaprenyl-3-methyl-6-methoxy-1,4-benzoquinone ,NADPH2:oxygen oxidoreductase (EC 1.14.13.-), no gene assigned.
- S-Adenosyl-L-methionine + 2-Octaprenyl-3-methyl-5-hydroxy-6-methoxy-1,4-benzoquinone → S-Adenosyl-homocysteine + H+ + Ubiquinone-8 in the cytosol. 3-demethylubiquinone-9 3-o-methyltransferase (EC 2.1.1.64), no gene assigned.